Cardiolipin Biosynthesis CL(22:6(4Z,7Z,10Z,13Z,16Z,19Z)/16:1(9Z)/22:5(4Z,7Z,10Z,13Z,16Z)/22:5(7Z,10Z,13Z,16Z,19Z)) (SMP0317325)

Organism: Mus musculus
Category: Metabolite Pathway / Metabolic

Reactions among these elements
1. Dihydroxyacetone phosphate + NADH => Glycerol 3-phosphate + NAD; enzyme: Glycerol-3-phosphate dehydrogenase [NAD(+)], cytoplasmic (Gpd1)
2. Docosahexaenoyl-CoA + Glycerol 3-phosphate => Coenzyme A + LysoPA(22:6(4Z,7Z,10Z,13Z,16Z,19Z)/0:0); enzyme: Glycerol-3-phosphate acyltransferase (Gpam)
3. LysoPA(22:6(4Z,7Z,10Z,13Z,16Z,19Z)/0:0) + Palmitoleyl-CoA => PA(22:6(4Z,7Z,10Z,13Z,16Z,19Z)/16:1(9Z)) + Coenzyme A; enzyme: 1-Acyl-sn-glycerol-3-phosphate acyltransferase epsilon (Agpat5)
4. Cytidine triphosphate + PA(22:6(4Z,7Z,10Z,13Z,16Z,19Z)/16:1(9Z)) => Pyrophosphate + CDP-DG(22:6(4Z,7Z,10Z,13Z,16Z,19Z)/16:1(9Z)); enzyme: Phosphatidate cytidylyltransferase 2 (Cds2)
5. CDP-DG(22:6(4Z,7Z,10Z,13Z,16Z,19Z)/16:1(9Z)) + Glycerol 3-phosphate => PGP(22:6(4Z,7Z,10Z,13Z,16Z,19Z)/16:1(9Z)) + Cytidine monophosphate; enzyme: CDP-diacylglycerol--glycerol-3-phosphate 3-phosphatidyltransferase, mitochondrial (Pgs1)

Proteins
Glycerol-3-phosphate dehydrogenase [NAD(+)], cytoplasmic (Gpd1, P13707); Glycerol-3-phosphate dehydrogenase [NAD(+)], cytoplasmic (Gpd1, Q5DTS5); 1-Acyl-sn-glycerol-3-phosphate acyltransferase epsilon (Agpat5, Q9D1E8); 1-acyl-sn-glycerol-3-phosphate acyltransferase epsilon (Agpat5, Q8CGN6); Phosphatidate cytidylyltransferase 2 (Cds2, Q99L43); Phosphatidate cytidylyltransferase 2 (Cds2, Q6NSU1); CDP-diacylglycerol--glycerol-3-phosphate 3-phosphatidyltransferase, mitochondrial (Pgs1, Q8BHF7); CDP-diacylglycerol--glycerol-3-phosphate 3-phosphatidyltransferase, mitochondrial (Pgs1, Q8R4R7); Phosphatidylglycerophosphatase and protein-tyrosine phosphatase 1 (Ptpmt1, Q66GT5); Phosphatidylglycerophosphatase and protein-tyrosine phosphatase 1 (Ptpmt1, Q9D622); Glycerol-3-phosphate acyltransferase; Cardiolipin synthase

Genes in the diagram
Gpam, Crls1

Metabolites
CDP-DG(22:5(4Z,7Z,10Z,13Z,16Z)/22:5(7Z,10Z,13Z,16Z,19Z)); CDP-DG(22:6(4Z,7Z,10Z,13Z,16Z,19Z)/16:1(9Z)); Coenzyme A; Cytidine monophosphate; Cytidine triphosphate; Dihydroxyacetone phosphate; Docosahexaenoyl-CoA; Glycerol 3-phosphate; Hydrogen Ion; LysoPA(22:6(4Z,7Z,10Z,13Z,16Z,19Z)/0:0); NAD; NADH; PA(22:6(4Z,7Z,10Z,13Z,16Z,19Z)/16:1(9Z)); Palmitoleyl-CoA; PG(16:0/16:0); PGP(22:6(4Z,7Z,10Z,13Z,16Z,19Z)/16:1(9Z)); Phosphate; Pyrophosphate; Water

Summary
Cardiolipin (CL) is an important component of the inner mitochondrial membrane where it constitutes about 20% of the total lipid composition. It is essential for the optimal function of numerous enzymes that are involved in mitochondrial energy metabolism (Wikipedia). Cardiolipin biosynthesis occurs mainly in the mitochondria, but there also exists an alternative synthesis route for CDP-diacylglycerol that takes place in the endoplasmic reticulum. This second route may supplement this pathway. All membrane-localized enzymes are coloured dark green in the image. First, dihydroxyacetone phosphate (or glycerone phosphate) from glycolysis is used by the cytosolic enzyme glycerol-3-phosphate dehydrogenase [NAD(+)] to synthesize sn-glycerol 3-phosphate. Second, the mitochondrial outer membrane enzyme glycerol-3-phosphate acyltransferase esterifies an acyl-group to the sn-1 position of sn-glycerol 3-phosphate to form 1-acyl-sn-glycerol 3-phosphate (lysophosphatidic acid or LPA). Third, the enzyme 1-acyl-sn-glycerol-3-phosphate acyltransferase converts LPA into phosphatidic acid (PA or 1,2-diacyl-sn-glycerol 3-phosphate) by esterifying an acyl-group to the sn-2 position of the glycerol backbone. PA is then transferred to the inner mitochondrial membrane to continue cardiolipin synthesis. Fourth, magnesium-dependent phosphatidate cytidylyltransferase catalyzes the conversion of PA into CDP-diacylglycerol. Fifth, CDP-diacylglycerol--glycerol-3-phosphate 3-phosphatidyltransferase synthesizes phosphatidylglycerophosphate (PGP). Sixth, phosphatidylglycerophosphatase and protein-tyrosine phosphatase dephosphorylates PGP to form phosphatidylglycerol (PG). Last, cardiolipin synthase catalyzes the synthesis of cardiolipin by transferring a phosphatidyl group from a second CDP-diacylglycerol to PG. It requires a divalent metal cation cofactor.

References
PMID 3027100, PMID 3755721, PMID 3015943, PMID 1721057, PMID 16682971, PMID 16141072